Biotin metabolism in Pantoea ananatis LMG 5342
Subsystem of Path2Models BMID000000140822, a genome-scale metabolic model of Pantoea ananatis LMG 5342. It holds 19 reactions and 20 genes.
The model assigns no subsystems; reactions are grouped by the KEGG pathway of their KEGG reaction, so a group may be only a fragment of its pathway. Arrows are two-way because the pipeline did not curate directions.

reaction | equation | compartment | EC | gene rule | PMID
MNXR48741_i: Biotinyl-5'-AMP:apo-[carboxylase] ligase (AMP-forming) | H(+) + AMP + Holo-[carboxylase] ⇌ biotinyl-5'-AMP + Apo-[carboxylase] | intracellular | 6.3.4.10, 6.3.4.11, 6.3.4.15, 6.3.4.9 | PANA5342_4220 | -
MNXR934_i: biotin:CoA ligase (AMP-forming) | H(+) + ATP + biotin ⇌ diphosphate(3-) + biotinyl-5'-AMP | intracellular | 6.2.1.11, 6.3.4.10, 6.3.4.11, 6.3.4.15, 6.3.4.9 | PANA5342_4220 | -
MNXR1141_i: 6-Carboxyhyxanoate:CoA ligase (AMP-forming) | diphosphate(3-) + AMP + pimeloyl-CoA(5-) ⇌ CoA + pimelate(2-) + ATP | intracellular | 6.2.1.14 | MetaCyc_GJWO_3118_MONOMER | -
MNXR1455_i: 7,8-Diaminononanoate:carbon-dioxide cyclo-ligase | 3 H(+) + dethiobiotin(1-) + ADP + phosphate ⇌ 7,8-diaminononanoate cation + CO(2) + ATP | intracellular | 6.3.3.3 | PANA5342_2202 or PANA5342_3071 or MetaCyc_GJWO_2244_MONOMER or MetaCyc_GJWO_3116_MONOMER | -
MNXR733_i: 6-Carboxyhexanoyl-CoA:L-alanine C-carboxyhexanoyltransferase (decarboxylating) | H(+) + L-alanine zwitterion + pimeloyl-CoA(5-) ⇌ 8-amino-7-oxononanoic acid zwitterion + CoA + CO(2) | intracellular | 2.3.1.47 | PANA5342_3073 or MetaCyc_GJWO_3118_MONOMER | -
MNXR700_i: S-Adenosyl-L-methionine:8-amino-7-oxononanoate aminotransferase | 8-amino-7-oxononanoic acid zwitterion + S-adenosyl-L-methionine ⇌ 7,8-diaminononanoate cation + S-adenosyl-4-methylthio-2-oxobutanoate | intracellular | 2.6.1.62 | PANA5342_3075 or MetaCyc_GJWO_3120_MONOMER | -
MNXR61376_i: RXN-11484.c | 8-amino-7-oxononanoic acid zwitterion + CO(2) + holo-[acyl-carrier protein] ⇌ Pimelyl-[acyl-carrier protein] + L-alanine zwitterion | intracellular | 2.3.1.47 | PANA5342_3073 | -
MNXR9407_i: pimelyl-[acyl-carrier protein] methyl ester hydrolase | Pimelyl-[acyl-carrier protein] + methanol ⇌ Pimelyl-[acyl-carrier protein] methyl ester + H2O | intracellular | 3.1.1.85 | PANA5342_0357 | -
MNXR61374_i: pimelyl-[acyl-carrier protein]-methyl-ester:NADP+ oxidoreductase | H(+) + NADPH + Enoylpimeloyl-[acp] methyl ester ⇌ Pimelyl-[acyl-carrier protein] methyl ester + NADP(+) | intracellular | 1.3.1.10 | PANA5342_2140 | -
MNXR61368_i: 3-hydroxyglutaryl-[acp]-methyl-ester:NADP+ oxidoreductase | H(+) + NADPH + 3-Ketoglutaryl-[acp] methyl ester ⇌ NADP(+) + 3-Hydroxyglutaryl-[acp] methyl ester | intracellular | 1.1.1.100 | PANA5342_2253 or PANA5342_2254 or PANA5342_2742 | -
MNXR61369_i: 3-hydroxyglutaryl-[acp]-methyl-ester hydro-lyase | H2O + Enoylglutaryl-[acp] methyl ester ⇌ 3-Hydroxyglutaryl-[acp] methyl ester | intracellular | 4.2.1.59 | PANA5342_3504 | -
MNXR61370_i: glutaryl-[acp]-methyl-ester:NADP+ oxidoreductase | H(+) + NADPH + Enoylglutaryl-[acp] methyl ester ⇌ NADP(+) + Glutaryl-[acp] methyl ester | intracellular | 1.3.1.10 | PANA5342_2140 | -
MNXR61371_i: glutaryl-[acp]-methyl-ester:malonyl-[acyl-carrier protein] C-acyltransferase (decarboxylating) | CO(2) + holo-[acyl-carrier protein] + 3-Ketopimeloyl-[acp] methyl ester ⇌ carboxyacetyl-[acyl-carrier protein] + Glutaryl-[acp] methyl ester | intracellular | 2.3.1.179, 2.3.1.41 | PANA5342_1372 or PANA5342_2740 | -
MNXR61181_i: S-adenosyl-L-methionine:malonyl-CoA O-methyltransferase | H(+) + S-adenosyl-L-homocysteine + Malonyl-[acp] methyl ester ⇌ S-adenosyl-L-methionine + carboxyacetyl-[acyl-carrier protein] | intracellular | 2.1.1.197 | PANA5342_3072 | -
MNXR59220_i: dethiobiotin:sulfur sulfurtransferase | 2 H(+) + dethiobiotin(1-) + 2 S-adenosyl-L-methionine + 2 e(-) + a sulfur acceptor ⇌ biotin + 2 5'-deoxyadenosine + 2 L-methionine zwitterion | intracellular | 2.8.1.6 | PANA5342_3074 | -
MNXR26768_i: Biotin sulfoxide reductase | H2O + biotin + NADP(+) ⇌ H(+) + biotinate sulfoxide + NADPH | intracellular | 1.-.-.- | PANA5342_3823 | -
MNXR61367_i: malonyl-[acyl-carrier protein]-methyl-ester:malonyl-[acyl-carrier protein] C-acyltransferase | CO(2) + holo-[acyl-carrier protein] + 3-Ketoglutaryl-[acp] methyl ester ⇌ carboxyacetyl-[acyl-carrier protein] + Malonyl-[acp] methyl ester | intracellular | 2.3.1.179, 2.3.1.41 | PANA5342_1372 or PANA5342_2740 | -
MNXR61372_i: 3-hydroxypimeloyl-[acp]-methyl-ester:NADP+ oxidoreductase | H(+) + NADPH + 3-Ketopimeloyl-[acp] methyl ester ⇌ NADP(+) + 3-Hydroxypimeloyl-[acp] methyl ester | intracellular | 1.1.1.100 | PANA5342_2253 or PANA5342_2254 or PANA5342_2742 | -
MNXR61373_i: 3-hydroxypimeloyl-[acp]-methyl-ester hydro-lyase | H2O + Enoylpimeloyl-[acp] methyl ester ⇌ 3-Hydroxypimeloyl-[acp] methyl ester | intracellular | 4.2.1.59 | PANA5342_3504 | -

Genes: PANA5342_4220, PANA5342_3074, PANA5342_2202, PANA5342_3071, MetaCyc_GJWO_2244_MONOMER, MetaCyc_GJWO_3116_MONOMER, PANA5342_3075, MetaCyc_GJWO_3120_MONOMER, PANA5342_3073, MetaCyc_GJWO_3118_MONOMER, PANA5342_0357, PANA5342_3072, PANA5342_2253, PANA5342_2254, PANA5342_2742, PANA5342_3504, PANA5342_2140, PANA5342_1372, PANA5342_2740, PANA5342_3823